Biosynthesis of various alkaloids - Burkholderia pseudomallei NAU35A-3
KEGG pathway bpsa00996
Organism: Burkholderia pseudomallei NAU35A-3 (Prokaryotes > Bacteria > Betaproteobacteria > Burkholderia)
Derived from the reference map by orthology, which does not show that the pathway is active here.
Class: Metabolism > Biosynthesis of other secondary metabolites

Reactions
Feruloyl-CoA => 4-Hydroxy-3-methoxyphenyl-beta-hydroxypropanoyl-CoA. Feruloyl-CoA + H2O <=> 4-Hydroxy-3-methoxyphenyl-beta-hydroxypropanoyl-CoA (R05772, EC 4.1.2.61). Catalysed by feruloyl-CoA hydratase/lyase: BBU_5259.
4-Hydroxy-3-methoxyphenyl-beta-hydroxypropanoyl-CoA <=> 4-Hydroxy-3-methoxy-benzaldehyde + Acetyl-CoA (R05773, EC 4.1.2.61). Catalysed by feruloyl-CoA hydratase/lyase: BBU_5259.
